A KEGG organism pathway
Organism: Campylobacter jejuni 32488 (Prokaryotes > Bacteria > Campylobacterota > Campylobacter)
Genes are placed on KEGG's reference pathway by orthology. The organism may not use every step.

Reactions
- Nicotinate D-ribonucleotide <=> Deamino-NAD+. ATP + Nicotinate D-ribonucleotide <=> Diphosphate + Deamino-NAD+ (R03005, EC 2.7.7.18). Catalysed by nicotinate-nucleotide adenylyltransferase: M635_02695.
- Deamino-NAD+ => NAD+. ATP + Deamino-NAD+ + Ammonia <=> AMP + Diphosphate + NAD+ (R00189, EC 6.3.1.5). Catalysed by NAD+ synthase: M635_08350.
- Nicotinate D-ribonucleotide <=> Nicotinate. Nicotinate D-ribonucleotide + Diphosphate + ADP + Orthophosphate <=> Nicotinate + 5-Phospho-alpha-D-ribose 1-diphosphate + ATP + H2O + H+ (R01724, EC 6.3.4.21). Catalysed by nicotinate phosphoribosyltransferase: M635_05440.
- Nicotinate D-ribonucleotide => Nicotinate D-ribonucleoside. Nicotinate D-ribonucleotide + H2O <=> Nicotinate D-ribonucleoside + Orthophosphate (R03346, EC 3.1.3.5). Catalysed by 5'/3'-nucleotidase: M635_05760.
- Nicotinamide D-ribonucleotide <=> NAD+. ATP + Nicotinamide D-ribonucleotide <=> Diphosphate + NAD+ (R00137, EC 2.7.7.18). Catalysed by nicotinate-nucleotide adenylyltransferase: M635_02695.
- NAD+ => NADP+. ATP + NAD+ <=> ADP + NADP+ (R00104, EC 2.7.1.23). Catalysed by NAD+ kinase: pnk (M635_07555).
- NAD+ => Nicotinamide. NAD+ + Histone N6-acetyl-L-lysine + H2O <=> Nicotinamide + Histone-L-lysine + O-Acetyl-ADP-ribose + H+ (R10633, EC 2.3.1.286). Catalysed by NAD-dependent protein deacetylase/lipoamidase: M635_00710.
- NAD+ => Nicotinamide. NAD+ + Protein N6-acetyl-L-lysine + H2O <=> Nicotinamide + Protein lysine + O-Acetyl-ADP-ribose + H+ (R10634, EC 2.3.1.286). Catalysed by NAD-dependent protein deacetylase/lipoamidase: M635_00710.
- Nicotinamide D-ribonucleotide => Nicotinate D-ribonucleotide. Nicotinamide D-ribonucleotide + H2O <=> Nicotinate D-ribonucleotide + Ammonia (R02322, EC 3.5.1.42). Catalysed by nicotinamide-nucleotide amidase: M635_01020.
- Nicotinamide D-ribonucleotide => Nicotinamide-beta-riboside. Nicotinamide D-ribonucleotide + H2O <=> Nicotinamide-beta-riboside + Orthophosphate (R02323, EC 3.1.3.5). Catalysed by 5'/3'-nucleotidase: M635_05760.

Name of this pathway: Nicotinate and nicotinamide metabolism - Campylobacter jejuni 32488
KEGG pathway cjz00760
Class: Metabolism > Metabolism of cofactors and vitamins
